A KEGG organism pathway
Organism: Sulfolobus acidocaldarius Ron12/I (Prokaryotes > Archaea > Thermoproteota > Sulfolobus)
Projected from a reference pathway through KEGG orthologs, so not all of it need apply to this organism.

[Reaction sequence 1]
1. IMP => N6-(1,2-Dicarboxyethyl)-AMP. GTP + IMP + L-Aspartate <=> GDP + Orthophosphate + N6-(1,2-Dicarboxyethyl)-AMP (R01135, EC 6.3.4.4). Catalysed by adenylosuccinate synthase: SacRon12I_03410.
2. N6-(1,2-Dicarboxyethyl)-AMP => AMP. N6-(1,2-Dicarboxyethyl)-AMP <=> Fumarate + AMP (R01083, EC 4.3.2.2). Catalysed by adenylosuccinate lyase: SacRon12I_03395.
3. AMP <=> ADP. ATP + AMP <=> 2 ADP (R00127, EC 2.7.4.3). Catalysed by adenylate kinase: SacRon12I_02770; adenylate kinase: SacRon12I_02170.
4. ADP <=> ATP. ATP + NDP <=> ADP + Nucleoside triphosphate (R00331, EC 2.7.4.6). Catalysed by nucleoside-diphosphate kinase: ndk (SacRon12I_03350).

[Reaction sequence 2]
1. ADP => dADP. dADP + Thioredoxin disulfide + H2O <=> Thioredoxin + ADP (R02017, EC 1.17.4.1). Catalysed by ribonucleoside-diphosphate reductase alpha chain: SacRon12I_06590; ribonucleoside-diphosphate reductase beta chain: SacRon12I_10910, SacRon12I_05400, SacRon12I_11030, SacRon12I_11070.
2. dADP <=> dATP. ATP + dADP <=> ADP + dATP (R01137, EC 2.7.4.6). Catalysed by nucleoside-diphosphate kinase: ndk.
3. New starting compound: GDP => dGDP. dGDP + Thioredoxin disulfide + H2O <=> GDP + Thioredoxin (R02019, EC 1.17.4.1). Catalysed by ribonucleoside-diphosphate reductase alpha chain: SacRon12I_06590; ribonucleoside-diphosphate reductase beta chain: SacRon12I_10910, SacRon12I_05400, SacRon12I_11030, SacRon12I_11070.
4. dGDP <=> dGTP. ATP + dGDP <=> ADP + dGTP (R01857, EC 2.7.4.6). Catalysed by nucleoside-diphosphate kinase: ndk.
5. New starting compound: CDP => dCDP. dCDP + Thioredoxin disulfide + H2O <=> Thioredoxin + CDP (R02024, EC 1.17.4.1). Catalysed by ribonucleoside-diphosphate reductase alpha chain: SacRon12I_06590; ribonucleoside-diphosphate reductase beta chain: SacRon12I_10910, SacRon12I_05400, SacRon12I_11030, SacRon12I_11070.
6. dCDP => dCTP. ATP + dCDP <=> ADP + dCTP (R02326, EC 2.7.4.6). Catalysed by nucleoside-diphosphate kinase: ndk.
7. New starting compound: UDP => dUDP. dUDP + Thioredoxin disulfide + H2O <=> Thioredoxin + UDP (R02018, EC 1.17.4.1). Catalysed by ribonucleoside-diphosphate reductase alpha chain: SacRon12I_06590; ribonucleoside-diphosphate reductase beta chain: SacRon12I_10910, SacRon12I_05400, SacRon12I_11030, SacRon12I_11070.
8. dUDP => dUTP. ATP + dUDP <=> ADP + dUTP (R02331, EC 2.7.4.6). Catalysed by nucleoside-diphosphate kinase: ndk.

[Reaction sequence 3 (genes listed for only part of it)]
1. 5-Phospho-alpha-D-ribose 1-diphosphate + L-Glutamine => 5-Phosphoribosylamine. 5-Phosphoribosylamine + Diphosphate + L-Glutamate <=> L-Glutamine + 5-Phospho-alpha-D-ribose 1-diphosphate + H2O (R01072, EC 2.4.2.14). Catalysed by amidophosphoribosyltransferase: SacRon12I_07835, SacRon12I_07830.
2. 5-Phosphoribosylamine => 5'-Phosphoribosylglycinamide. ATP + 5-Phosphoribosylamine + Glycine <=> ADP + Orthophosphate + 5'-Phosphoribosylglycinamide (R04144, EC 6.3.4.13). Catalysed by phosphoribosylamine---glycine ligase: SacRon12I_07840.
3. 5'-Phosphoribosylglycinamide => 5'-Phosphoribosyl-N-formylglycinamide. Formate + ATP + 5'-Phosphoribosylglycinamide <=> ADP + Orthophosphate + 5'-Phosphoribosyl-N-formylglycinamide (R06974, EC 6.3.1.21). Catalysed by phosphoribosylglycinamide formyltransferase 2: purT (SacRon12I_01030).
4. 5'-Phosphoribosyl-N-formylglycinamide => 2-(Formamido)-N1-(5'-phosphoribosyl)acetamidine. ATP + 5'-Phosphoribosyl-N-formylglycinamide + L-Glutamine + H2O <=> ADP + Orthophosphate + 2-(Formamido)-N1-(5'-phosphoribosyl)acetamidine + L-Glutamate (R04463, EC 6.3.5.3). Catalysed by phosphoribosylformylglycinamidine synthase subunit PurS: SacRon12I_07815; phosphoribosylformylglycinamidine synthase subunit PurQ / glutaminase: SacRon12I_07820; phosphoribosylformylglycinamidine synthase subunit PurL: SacRon12I_07825.
5. 2-(Formamido)-N1-(5'-phosphoribosyl)acetamidine => Aminoimidazole ribotide. ATP + 2-(Formamido)-N1-(5'-phosphoribosyl)acetamidine <=> ADP + Orthophosphate + Aminoimidazole ribotide (R04208, EC 6.3.3.1). Catalysed by phosphoribosylformylglycinamidine cyclo-ligase: SacRon12I_07845.
6. Aminoimidazole ribotide => 5-Carboxyamino-1-(5-phospho-D-ribosyl)imidazole. ATP + Aminoimidazole ribotide + HCO3- <=> ADP + Orthophosphate + 5-Carboxyamino-1-(5-phospho-D-ribosyl)imidazole (R07404, EC 6.3.4.18). Catalysed by 5-(carboxyamino)imidazole ribonucleotide synthase: SacRon12I_05805.
7. 5-Carboxyamino-1-(5-phospho-D-ribosyl)imidazole <=> 1-(5-Phospho-D-ribosyl)-5-amino-4-imidazolecarboxylate (R07405, EC 5.4.99.18). Catalysed by 5-(carboxyamino)imidazole ribonucleotide mutase: SacRon12I_05800.
8. 1-(5-Phospho-D-ribosyl)-5-amino-4-imidazolecarboxylate <=> 1-(5'-Phosphoribosyl)-5-amino-4-(N-succinocarboxamide)-imidazole. ATP + 1-(5-Phospho-D-ribosyl)-5-amino-4-imidazolecarboxylate + L-Aspartate <=> ADP + Orthophosphate + 1-(5'-Phosphoribosyl)-5-amino-4-(N-succinocarboxamide)-imidazole (R04591, EC 6.3.2.6). Catalysed by phosphoribosylaminoimidazole-succinocarboxamide synthase: SacRon12I_07810.
9. 1-(5'-Phosphoribosyl)-5-amino-4-(N-succinocarboxamide)-imidazole <=> 1-(5'-Phosphoribosyl)-5-amino-4-imidazolecarboxamide. 1-(5'-Phosphoribosyl)-5-amino-4-(N-succinocarboxamide)-imidazole <=> Fumarate + 1-(5'-Phosphoribosyl)-5-amino-4-imidazolecarboxamide (R04559, EC 4.3.2.2). Catalysed by adenylosuccinate lyase: SacRon12I_03395.
10. 1-(5'-Phosphoribosyl)-5-amino-4-imidazolecarboxamide => 1-(5'-Phosphoribosyl)-5-formamido-4-imidazolecarboxamide. Formate + ATP + 1-(5'-Phosphoribosyl)-5-amino-4-imidazolecarboxamide <=> ADP + Orthophosphate + 1-(5'-Phosphoribosyl)-5-formamido-4-imidazolecarboxamide (R06975, EC 6.3.4.23). Catalysed by 5-formaminoimidazole-4-carboxamide-1-(beta)-D-ribofuranosyl 5'-monophosphate synthetase: purP (SacRon12I_03400), SacRon12I_03405.
11. 1-(5'-Phosphoribosyl)-5-formamido-4-imidazolecarboxamide <=> IMP. Reaction R01127. No gene is listed for this step.

[Reaction sequence 4 (genes listed for only part of it)]
1. IMP => Xanthosine 5'-phosphate. Reaction R01130. No gene is listed for this step.
2. Xanthosine 5'-phosphate => GMP. ATP + Xanthosine 5'-phosphate + Ammonia <=> AMP + Diphosphate + GMP (R01230, EC 6.3.5.2). Catalysed by GMP synthase (glutamine-hydrolysing): SacRon12I_02035, SacRon12I_02670. Alternatively: ATP + Xanthosine 5'-phosphate + L-Glutamine + H2O <=> AMP + Diphosphate + GMP + L-Glutamate (R01231, EC 6.3.5.2). Catalysed by GMP synthase (glutamine-hydrolysing): SacRon12I_02035, SacRon12I_02670.
3. GMP <=> GDP. Reaction R00332. No gene is listed for this step.
4. GDP <=> GTP. ATP + GDP <=> ADP + GTP (R00330, EC 2.7.4.6). Catalysed by nucleoside-diphosphate kinase: ndk.

[Further reactions]
D-Ribose 5-phosphate => 5-Phospho-alpha-D-ribose 1-diphosphate. ATP + D-Ribose 5-phosphate <=> AMP + 5-Phospho-alpha-D-ribose 1-diphosphate (R01049, EC 2.7.6.1). Catalysed by ribose-phosphate pyrophosphokinase: SacRon12I_06250.
dAMP <=> dADP. ATP + dAMP <=> ADP + dADP (R01547, EC 2.7.4.3). Catalysed by adenylate kinase: SacRon12I_02770; adenylate kinase: SacRon12I_02170.
ADP => P1,P4-Bis(5'-adenosyl)tetraphosphate. ADP + ATP <=> Orthophosphate + P1,P4-Bis(5'-adenosyl)tetraphosphate (R00126, EC 2.7.7.53). Catalysed by ATP adenylyltransferase: SacRon12I_03435.
ATP => ADP. ATP + H2O <=> ADP + Orthophosphate (R00086, EC 3.6.1.15). Catalysed by nucleoside-triphosphatase: SacRon12I_00055.
ATP => 3',5'-Cyclic AMP. ATP <=> 3',5'-Cyclic AMP + Diphosphate (R00089, EC 4.6.1.1). Catalysed by adenylate cyclase, class 2: SacRon12I_03455.
dGTP => dGMP. dGTP + H2O <=> dGMP + Diphosphate (R01855, EC 3.6.1.-). Catalysed by XTP/dITP diphosphohydrolase: SacRon12I_04110.
N6-Succino-2-amino-2'-deoxyadenylate => dZMP. N6-Succino-2-amino-2'-deoxyadenylate <=> dZMP + Fumarate (R12851, EC 4.3.2.2). Catalysed by adenylosuccinate lyase: SacRon12I_03395.
dZDP => dZTP. dZDP + ATP <=> dZTP + ADP (R12853, EC 2.7.4.6). Catalysed by nucleoside-diphosphate kinase: ndk.
Guanosine 3'-diphosphate 5'-triphosphate <=> Guanosine 3',5'-bis(diphosphate). Guanosine 3'-diphosphate 5'-triphosphate + H2O <=> Guanosine 3',5'-bis(diphosphate) + Orthophosphate (R03409, EC 3.6.1.11, 3.6.1.40). Catalysed by exopolyphosphatase / guanosine-5'-triphosphate,3'-diphosphate pyrophosphatase: SacRon12I_10040.
GTP => 3',5'-Cyclic GMP. GTP <=> 3',5'-Cyclic GMP + Diphosphate (R00434, EC 4.6.1.1). Catalysed by adenylate cyclase, class 2: SacRon12I_03455.
ITP => IDP. ITP + H2O <=> IDP + Orthophosphate (R00719, EC 3.6.1.73). Catalysed by inosine/xanthosine triphosphatase: SacRon12I_00185.
IDP <=> ITP. ATP + IDP <=> ADP + ITP (R00722, EC 2.7.4.6). Catalysed by nucleoside-diphosphate kinase: ndk.
ITP => IMP. ITP + H2O <=> IMP + Diphosphate (R00720, EC 3.6.1.66). Catalysed by XTP/dITP diphosphohydrolase: SacRon12I_04110.
ADP-ribose => D-Ribose 5-phosphate. ADP-ribose + H2O <=> AMP + D-Ribose 5-phosphate (R01054, EC 3.6.1.13, 3.6.1.-). Catalysed by ADP-ribose diphosphatase: SacRon12I_00065.
alpha-D-Ribose 1-phosphate <=> D-Ribose 5-phosphate (R01057, EC 5.4.2.2). Catalysed by phosphomannomutase / phosphoglucomutase: SacRon12I_03900.
XTP => Xanthosine 5'-phosphate. XTP + H2O <=> Xanthosine 5'-phosphate + Diphosphate (R02720, EC 3.6.1.66). Catalysed by XTP/dITP diphosphohydrolase: SacRon12I_04110.
dIDP <=> dITP. ATP + dIDP <=> ADP + dITP (R03530, EC 2.7.4.6). Catalysed by nucleoside-diphosphate kinase: ndk.
dITP => 2'-Deoxyinosine 5'-phosphate. dITP + H2O <=> 2'-Deoxyinosine 5'-phosphate + Diphosphate (R03531, EC 3.6.1.66). Catalysed by XTP/dITP diphosphohydrolase: SacRon12I_04110.
Sulfate => Adenylyl sulfate. ATP + Sulfate <=> Diphosphate + Adenylyl sulfate (R00529, EC 2.7.7.4). Catalysed by sulfate adenylyltransferase: sat (SacRon12I_10985).
Adenylyl sulfate => P1,P4-Bis(5'-adenosyl)tetraphosphate. Adenylyl sulfate + ATP <=> Sulfate + P1,P4-Bis(5'-adenosyl)tetraphosphate (R01618, EC 2.7.7.53). Catalysed by ATP adenylyltransferase: SacRon12I_03435.

[Compounds on the reference map, across all species]
ATP; ADP; CO2; Ammonia; AMP; GDP; Glycine; DNA; GTP; RNA; Glyoxylate; 3'-Phosphoadenylyl sulfate; Adenosine 3',5'-bisphosphate; Sulfate; L-Glutamine; ITP; Urea; IDP; D-Ribose 5-phosphate; 5-Phospho-alpha-D-ribose 1-diphosphate; IMP; dATP; GMP; Adenine; Carbamoyl phosphate; dADP; Oxalate; Adenosine; Adenylyl sulfate; Guanine; Hypoxanthine; dGTP; HCO3-; Inosine; ADP-ribose; Deoxyguanosine; dAMP; dGDP; dGMP; Urate; Xanthine; Guanosine; Allantoate; Deoxyadenosine; 3',5'-Cyclic AMP; (S)-Ureidoglycolate; alpha-D-Ribose 1-phosphate; Xanthosine 5'-phosphate; XTP; Oxalureate; 3',5'-Cyclic GMP; Guanosine 3',5'-bis(diphosphate); P1,P4-Bis(5'-adenosyl)tetraphosphate; P1,P4-Bis(5'-guanosyl) tetraphosphate; dIDP; dITP; 3'-AMP; Oxamate; Xanthosine; (S)-Ureidoglycine; (R)(-)-Allantoin; (S)-Allantoin; 2',3'-Cyclic AMP; N-Formiminoglycine; 5-Phosphoribosylamine; Aminoimidazole ribotide; Adenosine tetraphosphate; Inosine 5'-tetraphosphate; N6-(1,2-Dicarboxyethyl)-AMP; 5'-Phosphoribosylglycinamide; 5-Amino-4-imidazolecarboxyamide; 5'-Phosphoribosyl-N-formylglycinamide; P1,P4-Bis(5'-xanthosyl) tetraphosphate; Guanosine 3'-diphosphate 5'-triphosphate; 2-(Formamido)-N1-(5'-phosphoribosyl)acetamidine; 1-(5'-Phosphoribosyl)-5-amino-4-imidazolecarboxamide; 1-(5'-Phosphoribosyl)-5-formamido-4-imidazolecarboxamide; 1-(5-Phospho-D-ribosyl)-5-amino-4-imidazolecarboxylate; 1-(5'-Phosphoribosyl)-5-amino-4-(N-succinocarboxamide)-imidazole; 5-Aminoimidazole; Deoxyinosine; Urate-3-ribonucleoside; 5-Ureido-4-imidazole carboxylate; 5-Amino-4-imidazole carboxylate; Acetyl adenylate; Guanosine 3'-phosphate; 2',3'-Cyclic GMP; Imidazolone; 2'-Deoxyinosine 5'-phosphate; P1,P3-Bis(5'-adenosyl) triphosphate; 5'-Benzoylphosphoadenosine; 5'-Butyrylphosphoinosine; 5-Hydroxyisourate; 5-Hydroxy-2-oxo-4-ureido-2,5-dihydro-1H-imidazole-5-carboxylate; 5-Carboxyamino-1-(5-phospho-D-ribosyl)imidazole; N6-Succino-2-amino-2'-deoxyadenylate; dZMP; dZDP; dZTP; 8-Hydroxyadenine; 2,8-Dihydroxyadenine

Name of this pathway: Purine metabolism - Sulfolobus acidocaldarius Ron12/I
KEGG pathway sacr00230
Class: Metabolism > Nucleotide metabolism

[Modules complete in this genome]
Adenine ribonucleotide biosynthesis, IMP => ADP,ATP (M00049)
Deoxyribonucleotide biosynthesis, ADP/GDP/CDP/UDP => dATP/dGTP/dCTP/dUTP (M00053)
PRPP biosynthesis, ribose-5P => PRPP (M00005)

[Related pathways]
Pentose phosphate pathway; Arginine biosynthesis; Alanine, aspartate and glutamate metabolism; Glycine, serine and threonine metabolism; Histidine metabolism; Glyoxylate and dicarboxylate metabolism; Thiamine metabolism; Riboflavin metabolism; Folate biosynthesis
